One subsystem of Lactobacillus rhamnosus LOCK900 (Tjmoutinho/Lactobacillus), a genome-scale metabolic model of Lacticaseibacillus rhamnosus: 10 reactions and 9 genes.
The model file names no subsystems; reactions are grouped by the subsystem or pathway that their identifiers have in BiGG, VMH, KEGG or MetaCyc, so a group may be only a fragment of its pathway.

- H2O + Glycerophosphocholine => H+ + Glycerol-3-phosphate + Choline in the cytosol. sn-Glycero-3-phosphocholine glycerophosphohydrolase (EC 3.1.4.2, 3.1.4.46), encoded by 1316933_._3_._peg_._1696 or 1316933_._3_._peg_._2700 or 1316933_._3_._peg_._740.
- NADP + Glycerol-3-phosphate <=> NADPH + H+ + Glycerone-phosphate in the cytosol. sn-Glycerol-3-phosphate:NADP+ 2-oxidoreductase (EC 1.1.1.94), encoded by 1316933_._3_._peg_._840 or 1316933_._3_._peg_._840.
- NAD + Glycerol-3-phosphate <=> NADH + H+ + Glycerone-phosphate in the cytosol. sn-Glycerol-3-phosphate:NAD+ 2-oxidoreductase (EC 1.1.1.8, 1.1.1.94), encoded by 1316933_._3_._peg_._840 or 1316933_._3_._peg_._840.
- Glycerone-phosphate + Acyl-CoA <=> CoA + Acylglycerone phosphate in the cytosol. Acyl-CoA:glycerone-phosphate O-acyltransferase (EC 2.3.1.42), encoded by 1316933_._3_._peg_._520.
- FAD + H+ + Glycerol-3-phosphate <=> Glycerone-phosphate + FADH2 in the cytosol. sn-Glycerol-3-phosphate:(acceptor) 2-oxidoreductase (EC 1.1.5.3, 1.1.99.5), encoded by 1316933_._3_._peg_._586.
- H2O + Glycerophosphoethanolamine <=> H+ + Glycerol-3-phosphate + Aminoethanol in the cytosol. sn-Glycero-3-phosphoethanolamine glycerophosphohydrolase (EC 3.1.4.2, 3.1.4.46), encoded by 1316933_._3_._peg_._1696 or 1316933_._3_._peg_._2700 or 1316933_._3_._peg_._740.
- CTP + Glycerol-3-phosphate => PPi + CDPglycerol in the cytosol. CTP:sn-glycerol-3-phosphate cytidylyltransferase (EC 2.7.7.39), no gene assigned.
- Aminoethanol <=> NH3 + Acetaldehyde in the cytosol. ethanolamine ammonia-lyase (acetaldehyde-forming) (EC 4.3.1.7), encoded by 1316933_._3_._peg_._1007.
- ATP + Choline <=> ADP + H+ + Phosphocholine in the cytosol. ATP:choline phosphotransferase (EC 2.7.1.32), encoded by 1316933_._3_._peg_._1437.
- CTP + Phosphoethanolamine <=> PPi + CDPethanolamine in the cytosol. CTP:ethanolamine-phosphate cytidylyltransferase (EC 2.7.7.14), encoded by 1316933_._3_._peg_._1640.

Genes: 1316933_._3_._peg_._1007, 1316933_._3_._peg_._840, 1316933_._3_._peg_._1696, 1316933_._3_._peg_._2700, 1316933_._3_._peg_._740, 1316933_._3_._peg_._1640, 1316933_._3_._peg_._1437, 1316933_._3_._peg_._520, 1316933_._3_._peg_._586

Subsystem: Glycerophospholipid metabolism